Pathway: Riboflavin metabolism - Vibrio cholerae O49 1154-74
KEGG pathway vcx00740
Organism: Vibrio cholerae O49 1154-74 (Prokaryotes > Bacteria > other Gammaproteobacteria > Vibrio)
Projected from a reference pathway through KEGG orthologs, so not all of it need apply to this organism.
Class: Metabolism > Metabolism of cofactors and vitamins

Riboflavin biosynthesis, plants and bacteria, GTP => riboflavin/FMN/FAD (module M00125, complete in this genome)
Step 1: GTP => 2,5-Diamino-6-(5-phospho-D-ribosylamino)pyrimidin-4(3H)-one. GTP + 4 H2O <=> Formate + 2,5-Diamino-6-(5-phospho-D-ribosylamino)pyrimidin-4(3H)-one + 2 Orthophosphate (R00425, EC 3.5.4.25). Catalysed by GTP cyclohydrolase II: VAA049_1530; 3,4-dihydroxy 2-butanone 4-phosphate synthase / GTP cyclohydrolase II: ribB (VAA049_610).
Step 2: 2,5-Diamino-6-(5-phospho-D-ribosylamino)pyrimidin-4(3H)-one => 5-Amino-6-(5'-phosphoribosylamino)uracil. 2,5-Diamino-6-(5-phospho-D-ribosylamino)pyrimidin-4(3H)-one + H2O <=> 5-Amino-6-(5'-phosphoribosylamino)uracil + Ammonia (R03459, EC 3.5.4.26). Catalysed by diaminohydroxyphosphoribosylaminopyrimidine deaminase / 5-amino-6-(5-phosphoribosylamino)uracil reductase: ribD (VAA049_608).
Step 3: 5-Amino-6-(5'-phosphoribosylamino)uracil => 5-Amino-6-(5'-phospho-D-ribitylamino)uracil. 5-Amino-6-(5'-phospho-D-ribitylamino)uracil + NADP+ <=> 5-Amino-6-(5'-phosphoribosylamino)uracil + NADPH + H+ (R03458, EC 1.1.1.193). Catalysed by diaminohydroxyphosphoribosylaminopyrimidine deaminase / 5-amino-6-(5-phosphoribosylamino)uracil reductase: ribD.
Step 4: 5-Amino-6-(5'-phospho-D-ribitylamino)uracil => 5-Amino-6-(1-D-ribitylamino)uracil. 5-Amino-6-(5'-phospho-D-ribitylamino)uracil + H2O <=> 5-Amino-6-(1-D-ribitylamino)uracil + Orthophosphate (R07280, EC 3.1.3.104). Catalysed by FMN hydrolase / 5-amino-6-(5-phospho-D-ribitylamino)uracil phosphatase: VAA049_111.
Step 5: New starting compound: D-Ribulose 5-phosphate => L-3,4-Dihydroxybutan-2-one 4-phosphate. D-Ribulose 5-phosphate <=> L-3,4-Dihydroxybutan-2-one 4-phosphate + Formate (R07281, EC 4.1.99.12). Catalysed by 3,4-dihydroxy 2-butanone 4-phosphate synthase: ribB (VAA049_1941); 3,4-dihydroxy 2-butanone 4-phosphate synthase / GTP cyclohydrolase II: ribB.
Step 6: 5-Amino-6-(1-D-ribitylamino)uracil + L-3,4-Dihydroxybutan-2-one 4-phosphate => 6,7-Dimethyl-8-(D-ribityl)lumazine. 5-Amino-6-(1-D-ribitylamino)uracil + L-3,4-Dihydroxybutan-2-one 4-phosphate <=> 6,7-Dimethyl-8-(D-ribityl)lumazine + 2 H2O + Orthophosphate (R04457, EC 2.5.1.78). Catalysed by 6,7-dimethyl-8-ribityllumazine synthase: ribH (VAA049_611).
Step 7: 6,7-Dimethyl-8-(D-ribityl)lumazine => Riboflavin. 2 6,7-Dimethyl-8-(D-ribityl)lumazine <=> Riboflavin + 5-Amino-6-(1-D-ribitylamino)uracil (R00066, EC 2.5.1.9). Catalysed by riboflavin synthase: ribE (VAA049_609).
Step 8: Riboflavin => FMN. ATP + Riboflavin <=> ADP + FMN (R00549, EC 2.7.1.26). Catalysed by riboflavin kinase / FMN adenylyltransferase: ribF (VAA049_3011).
Step 9: FMN => FAD. ATP + FMN <=> Diphosphate + FAD (R00161, EC 2.7.7.2). Catalysed by riboflavin kinase / FMN adenylyltransferase: ribF.

Further reactions
FMN => Riboflavin. FMN + H2O <=> Riboflavin + Orthophosphate (R00548, EC 3.1.3.102). Catalysed by FMN hydrolase / 5-amino-6-(5-phospho-D-ribitylamino)uracil phosphatase: VAA049_111.
Riboflavin => Reduced riboflavin. Reduced riboflavin + NADP+ <=> Riboflavin + NADPH + H+ (R05707, EC 1.5.1.41). Catalysed by NAD(P)H-flavin reductase: fre (VAA049_3388).
FMN => Reduced FMN. Reduced FMN + NAD+ <=> FMN + NADH + H+ (R05705, EC 1.5.1.41). Catalysed by NAD(P)H-flavin reductase: fre.
Dimethylallyl phosphate + Reduced FMN => Prenylated FMNH2. Dimethylallyl phosphate + Reduced FMN <=> Prenylated FMNH2 + Orthophosphate (R11225, EC 2.5.1.129). Catalysed by flavin prenyltransferase: VAA049_354.
FMN => Reduced FMN. Reduced FMN + NADP+ <=> FMN + NADPH + H+ (R05706, EC 1.5.1.38). Catalysed by FMN reductase (NADPH): VAA049_2977.
Riboflavin => Reduced riboflavin. Reduced riboflavin + NAD+ <=> Riboflavin + NADH + H+ (R09750, EC 1.5.1.41). Catalysed by NAD(P)H-flavin reductase: fre.
Dimethylallyl diphosphate => Dimethylallyl phosphate. Dimethylallyl diphosphate + H2O <=> Dimethylallyl phosphate + Orthophosphate (R12896, EC 3.6.1.-). Catalysed by ADP-ribose diphosphatase: VAA049_2198, VAA049_460.

Modules complete in this genome
Riboflavin biosynthesis, plants and bacteria, GTP => riboflavin/FMN/FAD (M00125)
